Metabolic pathways - Staphylococcus aureus subsp. aureus ED133 (part 1 of 6)
KEGG pathway sue01100
Organism: Staphylococcus aureus subsp. aureus ED133 (Prokaryotes > Bacteria > Bacilli > Staphylococcus)
Projected from a reference pathway through KEGG orthologs, so not all of it need apply to this organism.
Class: Pathway map

[Fatty acid biosynthesis, elongation (module M00083, complete in this genome)]
1. Acetyl-[acyl-carrier protein] + Malonyl-[acyl-carrier protein] <=> Acetoacetyl-[acp]. Acetyl-[acyl-carrier protein] + Malonyl-[acyl-carrier protein] <=> Acetoacetyl-[acp] + CO2 + Acyl-carrier protein (R04355, EC 2.3.1.179). Catalysed by 3-oxoacyl-[acyl-carrier-protein] synthase II: SAOV_0930.
2. Acetoacetyl-[acp] <=> (3R)-3-Hydroxybutanoyl-[acyl-carrier protein]. (3R)-3-Hydroxybutanoyl-[acyl-carrier protein] + NADP+ <=> Acetoacetyl-[acp] + NADPH + H+ (R04533, EC 1.1.1.100). Catalysed by 3-oxoacyl-[acyl-carrier protein] reductase: SAOV_1234, SAOV_1282.
3. (3R)-3-Hydroxybutanoyl-[acyl-carrier protein] <=> But-2-enoyl-[acyl-carrier protein]. (3R)-3-Hydroxybutanoyl-[acyl-carrier protein] <=> But-2-enoyl-[acyl-carrier protein] + H2O (R04428, EC 4.2.1.59). Catalysed by 3-hydroxyacyl-[acyl-carrier-protein] dehydratase: SAOV_2140c.
4. But-2-enoyl-[acyl-carrier protein] <=> Butyryl-[acp]. Butyryl-[acp] + NAD+ <=> But-2-enoyl-[acyl-carrier protein] + NADH + H+ (R04429, EC 1.3.1.9). Catalysed by enoyl-[acyl-carrier protein] reductase I: SAOV_0956. Alternatively: Butyryl-[acp] + NADP+ <=> But-2-enoyl-[acyl-carrier protein] + NADPH + H+ (R04430, EC 1.3.1.10). Catalysed by enoyl-[acyl-carrier protein] reductase I: SAOV_0956.
5. Butyryl-[acp] + Malonyl-[acyl-carrier protein] <=> 3-Oxohexanoyl-[acp]. Butyryl-[acp] + Malonyl-[acyl-carrier protein] <=> 3-Oxohexanoyl-[acp] + CO2 + Acyl-carrier protein (R04952, EC 2.3.1.179). Catalysed by 3-oxoacyl-[acyl-carrier-protein] synthase II: SAOV_0930.
6. 3-Oxohexanoyl-[acp] <=> (3R)-3-Hydroxyhexanoyl-[acyl-carrier protein]. (3R)-3-Hydroxyhexanoyl-[acyl-carrier protein] + NADP+ <=> 3-Oxohexanoyl-[acp] + NADPH + H+ (R04953, EC 1.1.1.100). Catalysed by 3-oxoacyl-[acyl-carrier protein] reductase: SAOV_1234, SAOV_1282.
7. (3R)-3-Hydroxyhexanoyl-[acyl-carrier protein] <=> trans-Hex-2-enoyl-[acp]. (3R)-3-Hydroxyhexanoyl-[acyl-carrier protein] <=> trans-Hex-2-enoyl-[acp] + H2O (R04954, EC 4.2.1.59). Catalysed by 3-hydroxyacyl-[acyl-carrier-protein] dehydratase: SAOV_2140c.
8. trans-Hex-2-enoyl-[acp] <=> Hexanoyl-[acp]. Hexanoyl-[acp] + NAD+ <=> trans-Hex-2-enoyl-[acp] + NADH + H+ (R04955, EC 1.3.1.9). Catalysed by enoyl-[acyl-carrier protein] reductase I: SAOV_0956. Alternatively: Hexanoyl-[acp] + NADP+ <=> trans-Hex-2-enoyl-[acp] + NADPH + H+ (R04956, EC 1.3.1.10). Catalysed by enoyl-[acyl-carrier protein] reductase I: SAOV_0956.
9. Hexanoyl-[acp] + Malonyl-[acyl-carrier protein] <=> 3-Oxooctanoyl-[acp]. Hexanoyl-[acp] + Malonyl-[acyl-carrier protein] <=> 3-Oxooctanoyl-[acp] + CO2 + Acyl-carrier protein (R04957, EC 2.3.1.179). Catalysed by 3-oxoacyl-[acyl-carrier-protein] synthase II: SAOV_0930.
10. 3-Oxooctanoyl-[acp] <=> (3R)-3-Hydroxyoctanoyl-[acyl-carrier protein]. (3R)-3-Hydroxyoctanoyl-[acyl-carrier protein] + NADP+ <=> 3-Oxooctanoyl-[acp] + NADPH + H+ (R04536, EC 1.1.1.100). Catalysed by 3-oxoacyl-[acyl-carrier protein] reductase: SAOV_1234, SAOV_1282.
11. (3R)-3-Hydroxyoctanoyl-[acyl-carrier protein] <=> trans-Oct-2-enoyl-[acp]. (3R)-3-Hydroxyoctanoyl-[acyl-carrier protein] <=> trans-Oct-2-enoyl-[acp] + H2O (R04537, EC 4.2.1.59). Catalysed by 3-hydroxyacyl-[acyl-carrier-protein] dehydratase: SAOV_2140c.
12. trans-Oct-2-enoyl-[acp] <=> Octanoyl-[acp]. Octanoyl-[acp] + NAD+ <=> trans-Oct-2-enoyl-[acp] + NADH + H+ (R04958, EC 1.3.1.9). Catalysed by enoyl-[acyl-carrier protein] reductase I: SAOV_0956. Alternatively: Octanoyl-[acp] + NADP+ <=> trans-Oct-2-enoyl-[acp] + NADPH + H+ (R04959, EC 1.3.1.10). Catalysed by enoyl-[acyl-carrier protein] reductase I: SAOV_0956.
13. Octanoyl-[acp] + Malonyl-[acyl-carrier protein] <=> 3-Oxodecanoyl-[acp]. Octanoyl-[acp] + Malonyl-[acyl-carrier protein] <=> 3-Oxodecanoyl-[acp] + CO2 + Acyl-carrier protein (R04960, EC 2.3.1.179). Catalysed by 3-oxoacyl-[acyl-carrier-protein] synthase II: SAOV_0930.
14. 3-Oxodecanoyl-[acp] <=> (3R)-3-Hydroxydecanoyl-[acyl-carrier protein]. (3R)-3-Hydroxydecanoyl-[acyl-carrier protein] + NADP+ <=> 3-Oxodecanoyl-[acp] + NADPH (R04534, EC 1.1.1.100). Catalysed by 3-oxoacyl-[acyl-carrier protein] reductase: SAOV_1234, SAOV_1282.
15. (3R)-3-Hydroxydecanoyl-[acyl-carrier protein] <=> trans-Dec-2-enoyl-[acp]. (3R)-3-Hydroxydecanoyl-[acyl-carrier protein] <=> trans-Dec-2-enoyl-[acp] + H2O (R04535, EC 4.2.1.59). Catalysed by 3-hydroxyacyl-[acyl-carrier-protein] dehydratase: SAOV_2140c.
16. trans-Dec-2-enoyl-[acp] <=> Decanoyl-[acp]. Decanoyl-[acp] + NAD+ <=> trans-Dec-2-enoyl-[acp] + NADH + H+ (R04961, EC 1.3.1.9). Catalysed by enoyl-[acyl-carrier protein] reductase I: SAOV_0956. Alternatively: Decanoyl-[acp] + NADP+ <=> trans-Dec-2-enoyl-[acp] + NADPH + H+ (R04962, EC 1.3.1.10). Catalysed by enoyl-[acyl-carrier protein] reductase I: SAOV_0956.
17. Decanoyl-[acp] + Malonyl-[acyl-carrier protein] <=> 3-Oxododecanoyl-[acp]. Decanoyl-[acp] + Malonyl-[acyl-carrier protein] <=> 3-Oxododecanoyl-[acp] + CO2 + Acyl-carrier protein (R04963, EC 2.3.1.179). Catalysed by 3-oxoacyl-[acyl-carrier-protein] synthase II: SAOV_0930.
18. 3-Oxododecanoyl-[acp] <=> (3R)-3-Hydroxydodecanoyl-[acyl-carrier protein]. (3R)-3-Hydroxydodecanoyl-[acyl-carrier protein] + NADP+ <=> 3-Oxododecanoyl-[acp] + NADPH + H+ (R04964, EC 1.1.1.100). Catalysed by 3-oxoacyl-[acyl-carrier protein] reductase: SAOV_1234, SAOV_1282.
19. (3R)-3-Hydroxydodecanoyl-[acyl-carrier protein] <=> trans-Dodec-2-enoyl-[acp]. (3R)-3-Hydroxydodecanoyl-[acyl-carrier protein] <=> trans-Dodec-2-enoyl-[acp] + H2O (R04965, EC 4.2.1.59). Catalysed by 3-hydroxyacyl-[acyl-carrier-protein] dehydratase: SAOV_2140c.
20. trans-Dodec-2-enoyl-[acp] <=> Dodecanoyl-[acyl-carrier protein]. Dodecanoyl-[acyl-carrier protein] + NAD+ <=> trans-Dodec-2-enoyl-[acp] + NADH + H+ (R04724, EC 1.3.1.9). Catalysed by enoyl-[acyl-carrier protein] reductase I: SAOV_0956. Alternatively: Dodecanoyl-[acyl-carrier protein] + NADP+ <=> trans-Dodec-2-enoyl-[acp] + NADPH + H+ (R04725, EC 1.3.1.10). Catalysed by enoyl-[acyl-carrier protein] reductase I: SAOV_0956.
21. Dodecanoyl-[acyl-carrier protein] + Malonyl-[acyl-carrier protein] <=> 3-Oxotetradecanoyl-[acp]. Dodecanoyl-[acyl-carrier protein] + Malonyl-[acyl-carrier protein] <=> 3-Oxotetradecanoyl-[acp] + CO2 + Acyl-carrier protein (R04726, EC 2.3.1.179). Catalysed by 3-oxoacyl-[acyl-carrier-protein] synthase II: SAOV_0930.
22. 3-Oxotetradecanoyl-[acp] <=> (3R)-3-Hydroxytetradecanoyl-[acyl-carrier protein]. (3R)-3-Hydroxytetradecanoyl-[acyl-carrier protein] + NADP+ <=> 3-Oxotetradecanoyl-[acp] + NADPH + H+ (R04566, EC 1.1.1.100). Catalysed by 3-oxoacyl-[acyl-carrier protein] reductase: SAOV_1234, SAOV_1282.
23. (3R)-3-Hydroxytetradecanoyl-[acyl-carrier protein] <=> trans-Tetradec-2-enoyl-[acp]. (3R)-3-Hydroxytetradecanoyl-[acyl-carrier protein] <=> trans-Tetradec-2-enoyl-[acp] + H2O (R04568, EC 4.2.1.59). Catalysed by 3-hydroxyacyl-[acyl-carrier-protein] dehydratase: SAOV_2140c.
24. trans-Tetradec-2-enoyl-[acp] <=> Tetradecanoyl-[acp]. Tetradecanoyl-[acp] + NAD+ <=> trans-Tetradec-2-enoyl-[acp] + NADH + H+ (R04966, EC 1.3.1.9). Catalysed by enoyl-[acyl-carrier protein] reductase I: SAOV_0956. Alternatively: Tetradecanoyl-[acp] + NADP+ <=> trans-Tetradec-2-enoyl-[acp] + NADPH + H+ (R04967, EC 1.3.1.10). Catalysed by enoyl-[acyl-carrier protein] reductase I: SAOV_0956.
25. Tetradecanoyl-[acp] + Malonyl-[acyl-carrier protein] <=> 3-Oxohexadecanoyl-[acp]. Tetradecanoyl-[acp] + Malonyl-[acyl-carrier protein] <=> 3-Oxohexadecanoyl-[acp] + CO2 + Acyl-carrier protein (R04968, EC 2.3.1.179). Catalysed by 3-oxoacyl-[acyl-carrier-protein] synthase II: SAOV_0930.
26. 3-Oxohexadecanoyl-[acp] <=> (3R)-3-Hydroxypalmitoyl-[acyl-carrier protein]. (3R)-3-Hydroxypalmitoyl-[acyl-carrier protein] + NADP+ <=> 3-Oxohexadecanoyl-[acp] + NADPH + H+ (R04543, EC 1.1.1.100). Catalysed by 3-oxoacyl-[acyl-carrier protein] reductase: SAOV_1234, SAOV_1282.
27. (3R)-3-Hydroxypalmitoyl-[acyl-carrier protein] <=> trans-Hexadec-2-enoyl-[acp]. (3R)-3-Hydroxypalmitoyl-[acyl-carrier protein] <=> trans-Hexadec-2-enoyl-[acp] + H2O (R04544, EC 4.2.1.59). Catalysed by 3-hydroxyacyl-[acyl-carrier-protein] dehydratase: SAOV_2140c.
28. trans-Hexadec-2-enoyl-[acp] <=> Hexadecanoyl-[acp]. Hexadecanoyl-[acp] + NAD+ <=> trans-Hexadec-2-enoyl-[acp] + NADH + H+ (R04969, EC 1.3.1.9). Catalysed by enoyl-[acyl-carrier protein] reductase I: SAOV_0956. Alternatively: Hexadecanoyl-[acp] + NADP+ <=> trans-Hexadec-2-enoyl-[acp] + NADPH + H+ (R04970, EC 1.3.1.10). Catalysed by enoyl-[acyl-carrier protein] reductase I: SAOV_0956.

[Citrate cycle (TCA cycle, Krebs cycle) (module M00009, complete in this genome)]
1. Acetyl-CoA + Oxaloacetate <=> Citrate. Citrate + CoA <=> Acetyl-CoA + H2O + Oxaloacetate (R00351, EC 2.3.3.5). Catalysed by 2-methylcitrate synthase: citZ (SAOV_1683).
2. Citrate <=> Isocitrate. Citrate <=> cis-Aconitate + H2O (R01325, EC 4.2.1.3). Catalysed by aconitate hydratase A / 2-methylisocitrate dehydratase: SAOV_1362. Then: Isocitrate <=> cis-Aconitate + H2O (R01900, EC 4.2.1.3). Catalysed by aconitate hydratase A / 2-methylisocitrate dehydratase: SAOV_1362. Alternatively: Citrate <=> Isocitrate (R01324, EC 4.2.1.3). Catalysed by aconitate hydratase A / 2-methylisocitrate dehydratase: SAOV_1362.
3. Isocitrate <=> 2-Oxoglutarate. Isocitrate + NADP+ <=> Oxalosuccinate + NADPH + H+ (R01899, EC 1.1.1.42). Catalysed by isocitrate dehydrogenase: citC (SAOV_1682). Then: Oxalosuccinate <=> 2-Oxoglutarate + CO2 (R00268, EC 1.1.1.42). Catalysed by isocitrate dehydrogenase: citC. Alternatively: Isocitrate + NADP+ <=> 2-Oxoglutarate + CO2 + NADPH + H+ (R00267, EC 1.1.1.42). Catalysed by isocitrate dehydrogenase: citC.
4. 2-Oxoglutarate + Enzyme N6-(lipoyl)lysine => [Dihydrolipoyllysine-residue succinyltransferase] S-succinyldihydrolipoyllysine. 2-Oxoglutarate + Thiamin diphosphate <=> 3-Carboxy-1-hydroxypropyl-ThPP + CO2 (R00621, EC 1.2.4.2). Catalysed by 2-oxoglutarate dehydrogenase E1 component: SAOV_1423c. Then: 3-Carboxy-1-hydroxypropyl-ThPP + Enzyme N6-(lipoyl)lysine <=> [Dihydrolipoyllysine-residue succinyltransferase] S-succinyldihydrolipoyllysine + Thiamin diphosphate (R03316, EC 1.2.4.2). Catalysed by 2-oxoglutarate dehydrogenase E1 component: SAOV_1423c. Alternatively: 2-Oxoglutarate + Enzyme N6-(lipoyl)lysine <=> [Dihydrolipoyllysine-residue succinyltransferase] S-succinyldihydrolipoyllysine + CO2 (R01700, EC 1.2.4.2). Catalysed by 2-oxoglutarate dehydrogenase E1 component: SAOV_1423c.
5. [Dihydrolipoyllysine-residue succinyltransferase] S-succinyldihydrolipoyllysine => Succinyl-CoA + Enzyme N6-(dihydrolipoyl)lysine. Succinyl-CoA + Enzyme N6-(dihydrolipoyl)lysine <=> CoA + [Dihydrolipoyllysine-residue succinyltransferase] S-succinyldihydrolipoyllysine (R02570, EC 2.3.1.61). Catalysed by 2-oxoglutarate dehydrogenase E2 component (dihydrolipoamide succinyltransferase): SAOV_1422c.
6. Enzyme N6-(dihydrolipoyl)lysine <=> Enzyme N6-(lipoyl)lysine. Enzyme N6-(dihydrolipoyl)lysine + NAD+ <=> Enzyme N6-(lipoyl)lysine + NADH + H+ (R07618, EC 1.8.1.4). Catalysed by dihydrolipoyl dehydrogenase: SAOV_1040, lpdA (SAOV_1519).
Alternative to steps 4-5: 2-Oxoglutarate <=> Succinyl-CoA. 2 Reduced ferredoxin + Succinyl-CoA + CO2 + 2 H+ <=> 2 Oxidized ferredoxin + 2-Oxoglutarate + CoA (R01197, EC 1.2.7.11, 1.2.7.3). Catalysed by 2-oxoglutarate/2-oxoacid ferredoxin oxidoreductase subunit alpha: SAOV_1291; 2-oxoglutarate/2-oxoacid ferredoxin oxidoreductase subunit beta: SAOV_1292.
7. Succinyl-CoA <=> Succinate. ATP + Succinate + CoA <=> ADP + Orthophosphate + Succinyl-CoA (R00405, EC 6.2.1.5). Catalysed by succinyl-CoA synthetase alpha subunit: SAOV_1249; succinyl-CoA synthetase beta subunit: SAOV_1248.
8. Succinate <=> Fumarate. Quinone + Succinate <=> Hydroquinone + Fumarate (R02164, EC 1.3.5.1). Catalysed by succinate dehydrogenase flavoprotein subunit: SAOV_1145; succinate dehydrogenase iron-sulfur subunit: SAOV_1146; succinate dehydrogenase cytochrome b subunit: SAOV_1144.
9. Fumarate <=> (S)-Malate. (S)-Malate <=> Fumarate + H2O (R01082, EC 4.2.1.2). Catalysed by fumarate hydratase, class II: citG (SAOV_1848).
10. (S)-Malate <=> Oxaloacetate. (S)-Malate + Quinone <=> Oxaloacetate + Hydroquinone (R00361, EC 1.1.5.4). Catalysed by malate dehydrogenase (quinone): SAOV_2412c, SAOV_2651c.

[Tetrahydrofolate biosynthesis, GTP => THF (module M00126, complete in this genome)]
1. GTP <=> Formamidopyrimidine nucleoside triphosphate. GTP + H2O <=> Formamidopyrimidine nucleoside triphosphate (R00428, EC 3.5.4.16). Catalysed by GTP cyclohydrolase IB: SAOV_0601c.
2. Formamidopyrimidine nucleoside triphosphate <=> 2,5-Diaminopyrimidine nucleoside triphosphate. Formamidopyrimidine nucleoside triphosphate + H2O <=> 2,5-Diaminopyrimidine nucleoside triphosphate + Formate (R05046, EC 3.5.4.16). Catalysed by GTP cyclohydrolase IB: SAOV_0601c.
3. 2,5-Diaminopyrimidine nucleoside triphosphate <=> 2,5-Diamino-6-(5'-triphosphoryl-3',4'-trihydroxy-2'-oxopentyl)-amino-4-oxopyrimidine (R05048, EC 3.5.4.16). Catalysed by GTP cyclohydrolase IB: SAOV_0601c.
4. 2,5-Diamino-6-(5'-triphosphoryl-3',4'-trihydroxy-2'-oxopentyl)-amino-4-oxopyrimidine <=> 7,8-Dihydroneopterin 3'-triphosphate. 7,8-Dihydroneopterin 3'-triphosphate + H2O <=> 2,5-Diamino-6-(5'-triphosphoryl-3',4'-trihydroxy-2'-oxopentyl)-amino-4-oxopyrimidine (R04639, EC 3.5.4.16). Catalysed by GTP cyclohydrolase IB: SAOV_0601c.
5. 7,8-Dihydroneopterin 3'-triphosphate <=> Dihydroneopterin phosphate. Reaction R04638. No gene is listed for this step.
6. Dihydroneopterin phosphate <=> 7,8-Dihydroneopterin. Reaction R04621. No gene is listed for this step.
Alternative to steps 5-6: 7,8-Dihydroneopterin 3'-triphosphate <=> 7,8-Dihydroneopterin. 7,8-Dihydroneopterin 3'-triphosphate + 3 H2O <=> 7,8-Dihydroneopterin + 3 Orthophosphate (R04620, EC 3.1.3.1). Catalysed by alkaline phosphatase: SAOV_2675.
7. 7,8-Dihydroneopterin <=> 6-(Hydroxymethyl)-7,8-dihydropterin. 7,8-Dihydroneopterin <=> Glycolaldehyde + 6-(Hydroxymethyl)-7,8-dihydropterin (R03504, EC 4.1.2.25). Catalysed by 7,8-dihydroneopterin aldolase/epimerase/oxygenase: folB (SAOV_0537).
8. 6-(Hydroxymethyl)-7,8-dihydropterin <=> 6-Hydroxymethyl-7,8-dihydropterin diphosphate. ATP + 6-(Hydroxymethyl)-7,8-dihydropterin <=> AMP + 6-Hydroxymethyl-7,8-dihydropterin diphosphate (R03503, EC 2.7.6.3). Catalysed by 2-amino-4-hydroxy-6-hydroxymethyldihydropteridine diphosphokinase: folK (SAOV_0538).
9. From the product of step 7: 6-(Hydroxymethyl)-7,8-dihydropterin <=> Dihydropteroate. 6-(Hydroxymethyl)-7,8-dihydropterin + 4-Aminobenzoate <=> Dihydropteroate + H2O (R03066, EC 2.5.1.15). Catalysed by dihydropteroate synthase: folP (SAOV_0536).
10. From the product of step 8: 6-Hydroxymethyl-7,8-dihydropterin diphosphate <=> Dihydropteroate. 6-Hydroxymethyl-7,8-dihydropterin diphosphate + 4-Aminobenzoate <=> Diphosphate + Dihydropteroate (R03067, EC 2.5.1.15). Catalysed by dihydropteroate synthase: folP.
11. Dihydropteroate <=> Dihydrofolate. ATP + Dihydropteroate + L-Glutamate <=> ADP + Orthophosphate + Dihydrofolate (R02237, EC 6.3.2.12, 6.3.2.17). Catalysed by dihydrofolate synthase / folylpolyglutamate synthase: folC (SAOV_1651).
12. Dihydrofolate <=> Tetrahydrofolate. Tetrahydrofolate + NAD+ <=> Dihydrofolate + NADH + H+ (R00936, EC 1.5.1.3). Catalysed by dihydrofolate reductase: SAOV_1435c. Alternatively: Tetrahydrofolate + NADP+ <=> Dihydrofolate + NADPH + H+ (R00939, EC 1.5.1.3). Catalysed by dihydrofolate reductase: SAOV_1435c.

[Pentose phosphate pathway (Pentose phosphate cycle) (module M00004, complete in this genome)]
1. beta-D-Glucose 6-phosphate <=> D-Glucono-1,5-lactone 6-phosphate. beta-D-Glucose 6-phosphate + NADP+ <=> D-Glucono-1,5-lactone 6-phosphate + NADPH + H+ (R02736, EC 1.1.1.363, 1.1.1.49). Catalysed by glucose-6-phosphate 1-dehydrogenase: zwf (SAOV_1507). Alternatively: beta-D-Glucose 6-phosphate + NAD+ <=> D-Glucono-1,5-lactone 6-phosphate + NADH + H+ (R10907, EC 1.1.1.363). Catalysed by glucose-6-phosphate 1-dehydrogenase: zwf.
2. D-Glucono-1,5-lactone 6-phosphate <=> 6-Phospho-D-gluconate. D-Glucono-1,5-lactone 6-phosphate + H2O <=> 6-Phospho-D-gluconate (R02035, EC 3.1.1.31). Catalysed by 6-phosphogluconolactonase: SAOV_2024.
3. 6-Phospho-D-gluconate <=> D-Ribulose 5-phosphate. 6-Phospho-D-gluconate + NADP+ <=> D-Ribulose 5-phosphate + CO2 + NADPH + H+ (R01528, EC 1.1.1.44). Catalysed by 6-phosphogluconate dehydrogenase: gnd (SAOV_1512). Alternatively: 6-Phospho-D-gluconate + NAD+ <=> D-Ribulose 5-phosphate + CO2 + NADH + H+ (R10221, EC 1.1.1.343). Catalysed by 6-phosphogluconate dehydrogenase: gnd.
4. D-Ribulose 5-phosphate <=> D-Xylulose 5-phosphate (R01529, EC 5.1.3.1). Catalysed by ribulose-phosphate 3-epimerase: SAOV_1225.
5. From the product of step 3: D-Ribulose 5-phosphate <=> D-Ribose 5-phosphate. D-Ribose 5-phosphate <=> D-Ribulose 5-phosphate (R01056, EC 5.3.1.6). Catalysed by ribose 5-phosphate isomerase A: SAOV_2376c.
6. D-Ribose 5-phosphate + D-Xylulose 5-phosphate <=> Sedoheptulose 7-phosphate + D-Glyceraldehyde 3-phosphate. Sedoheptulose 7-phosphate + D-Glyceraldehyde 3-phosphate <=> D-Ribose 5-phosphate + D-Xylulose 5-phosphate (R01641, EC 2.2.1.1). Catalysed by transketolase: SAOV_1355.
7. Sedoheptulose 7-phosphate + D-Glyceraldehyde 3-phosphate <=> D-Erythrose 4-phosphate + D-Fructose 6-phosphate (R08575, EC 2.2.1.2). Catalysed by transaldolase: SAOV_1765.
8. D-Erythrose 4-phosphate + D-Xylulose 5-phosphate <=> D-Fructose 6-phosphate + D-Glyceraldehyde 3-phosphate. D-Fructose 6-phosphate + D-Glyceraldehyde 3-phosphate <=> D-Erythrose 4-phosphate + D-Xylulose 5-phosphate (R01067, EC 2.2.1.1). Catalysed by transketolase: SAOV_1355.
9. D-Fructose 6-phosphate <=> alpha-D-Glucose 6-phosphate. alpha-D-Glucose 6-phosphate <=> D-Fructose 6-phosphate (R13199, EC 5.3.1.9). Catalysed by glucose-6-phosphate isomerase: SAOV_0908.
10. alpha-D-Glucose 6-phosphate <=> beta-D-Glucose 6-phosphate (R02739, EC 5.3.1.9). Catalysed by glucose-6-phosphate isomerase: SAOV_0908.

[Valine/isoleucine biosynthesis, pyruvate => valine / 2-oxobutanoate => isoleucine (module M00019, complete in this genome)]
1. Pyruvate <=> (S)-2-Acetolactate. (S)-2-Acetolactate + CO2 <=> 2 Pyruvate (R00226, EC 2.2.1.6). Catalysed by acetolactate synthase I/II/III large subunit: ilvB (SAOV_2091), SAOV_2252c; acetolactate synthase I/III small subunit: ilvH (SAOV_2092).
2. (S)-2-Acetolactate <=> 3-Hydroxy-3-methyl-2-oxobutanoic acid (R05071, EC 1.1.1.86). Catalysed by ketol-acid reductoisomerase: ilvC (SAOV_2093).
3. 3-Hydroxy-3-methyl-2-oxobutanoic acid => (R)-2,3-Dihydroxy-3-methylbutanoate. (R)-2,3-Dihydroxy-3-methylbutanoate + NADP+ <=> 3-Hydroxy-3-methyl-2-oxobutanoic acid + NADPH + H+ (R04440, EC 1.1.1.86). Catalysed by ketol-acid reductoisomerase: ilvC.
Alternative to steps 2-3: (S)-2-Acetolactate => (R)-2,3-Dihydroxy-3-methylbutanoate. (R)-2,3-Dihydroxy-3-methylbutanoate + NADP+ <=> (S)-2-Acetolactate + NADPH + H+ (R04439, EC 1.1.1.86). Catalysed by ketol-acid reductoisomerase: ilvC.
4. (R)-2,3-Dihydroxy-3-methylbutanoate <=> 3-Methyl-2-oxobutanoic acid. (R)-2,3-Dihydroxy-3-methylbutanoate <=> 3-Methyl-2-oxobutanoic acid + H2O (R04441, EC 4.2.1.9). Catalysed by dihydroxy-acid dehydratase: SAOV_2090.
5. 3-Methyl-2-oxobutanoic acid <=> L-Valine. L-Valine + 2-Oxoglutarate <=> 3-Methyl-2-oxobutanoic acid + L-Glutamate (R01214, EC 2.6.1.42). Catalysed by branched-chain amino acid aminotransferase: ilvE (SAOV_0589).
6. New starting compound: 2-Oxobutanoate <=> (S)-2-Aceto-2-hydroxybutanoate. Pyruvate + 2-Oxobutanoate <=> (S)-2-Aceto-2-hydroxybutanoate + CO2 (R08648, EC 2.2.1.6). Catalysed by acetolactate synthase I/II/III large subunit: ilvB, SAOV_2252c; acetolactate synthase I/III small subunit: ilvH.
7. (S)-2-Aceto-2-hydroxybutanoate <=> (R)-3-Hydroxy-3-methyl-2-oxopentanoate (R05069, EC 1.1.1.86). Catalysed by ketol-acid reductoisomerase: ilvC.
8. (R)-3-Hydroxy-3-methyl-2-oxopentanoate => (R)-2,3-Dihydroxy-3-methylpentanoate. (R)-2,3-Dihydroxy-3-methylpentanoate + NADP+ <=> (R)-3-Hydroxy-3-methyl-2-oxopentanoate + NADPH + H+ (R05068, EC 1.1.1.86). Catalysed by ketol-acid reductoisomerase: ilvC.
9. (R)-2,3-Dihydroxy-3-methylpentanoate <=> (S)-3-Methyl-2-oxopentanoic acid. (R)-2,3-Dihydroxy-3-methylpentanoate <=> (S)-3-Methyl-2-oxopentanoic acid + H2O (R05070, EC 4.2.1.9). Catalysed by dihydroxy-acid dehydratase: SAOV_2090.
10. (S)-3-Methyl-2-oxopentanoic acid <=> L-Isoleucine. L-Isoleucine + 2-Oxoglutarate <=> (S)-3-Methyl-2-oxopentanoic acid + L-Glutamate (R02199, EC 2.6.1.42). Catalysed by branched-chain amino acid aminotransferase: ilvE.

[Glycolysis (Embden-Meyerhof pathway), glucose => pyruvate (module M00001, complete in this genome)]
1. alpha-D-Glucose <=> alpha-D-Glucose 6-phosphate. ATP + alpha-D-Glucose <=> ADP + alpha-D-Glucose 6-phosphate (R01786, EC 2.7.1.2). Catalysed by glucokinase: SAOV_1547.
2. alpha-D-Glucose 6-phosphate <=> D-Fructose 6-phosphate. Reaction R13199 (SAOV_0908), as in step 9 of module M00004.
3. D-Fructose 6-phosphate <=> D-Fructose 1,6-bisphosphate. ATP + D-Fructose 6-phosphate <=> ADP + D-Fructose 1,6-bisphosphate (R00756, EC 2.7.1.11). Catalysed by 6-phosphofructokinase 1: pfkA (SAOV_1686).
4. D-Fructose 1,6-bisphosphate <=> Glycerone phosphate + D-Glyceraldehyde 3-phosphate (R01068, EC 4.1.2.13). Catalysed by fructose-bisphosphate aldolase, class I: SAOV_2650; fructose-bisphosphate aldolase, class II: SAOV_2166c.
5. Glycerone phosphate <=> D-Glyceraldehyde 3-phosphate. D-Glyceraldehyde 3-phosphate <=> Glycerone phosphate (R01015, EC 5.3.1.1). Catalysed by triosephosphate isomerase (TIM): SAOV_0816.
6. D-Glyceraldehyde 3-phosphate <=> 3-Phospho-D-glyceroyl phosphate. D-Glyceraldehyde 3-phosphate + Orthophosphate + NAD+ <=> 3-Phospho-D-glyceroyl phosphate + NADH + H+ (R01061, EC 1.2.1.12, 1.2.1.59). Catalysed by glyceraldehyde 3-phosphate dehydrogenase (phosphorylating): SAOV_0814; glyceraldehyde-3-phosphate dehydrogenase (NAD(P)+) (phosphorylating): gap_1 (SAOV_1675). Alternatively: D-Glyceraldehyde 3-phosphate + Orthophosphate + NADP+ <=> 3-Phospho-D-glyceroyl phosphate + NADPH + H+ (R01063, EC 1.2.1.59). Catalysed by glyceraldehyde-3-phosphate dehydrogenase (NAD(P)+) (phosphorylating): gap_1.
7. 3-Phospho-D-glyceroyl phosphate <=> 3-Phospho-D-glycerate. ATP + 3-Phospho-D-glycerate <=> ADP + 3-Phospho-D-glyceroyl phosphate (R01512, EC 2.7.2.3). Catalysed by phosphoglycerate kinase: SAOV_0815.
8. 3-Phospho-D-glycerate <=> 2-Phospho-D-glycerate. 2-Phospho-D-glycerate <=> 3-Phospho-D-glycerate (R01518, EC 5.4.2.11, 5.4.2.12). Catalysed by 2,3-bisphosphoglycerate-dependent phosphoglycerate mutase: SAOV_0399, SAOV_2463c; 2,3-bisphosphoglycerate-independent phosphoglycerate mutase: SAOV_0817.
9. 2-Phospho-D-glycerate <=> Phosphoenolpyruvate. 2-Phospho-D-glycerate <=> Phosphoenolpyruvate + H2O (R00658, EC 4.2.1.11). Catalysed by enolase 1/2/3: SAOV_0818.
10. Phosphoenolpyruvate <=> Pyruvate. ATP + Pyruvate <=> ADP + Phosphoenolpyruvate (R00200, EC 2.7.1.40). Catalysed by pyruvate kinase: pyk (SAOV_1685).

[Methionine biosynthesis, aspartate => homoserine => methionine (module M00017, complete in this genome)]
1. L-Aspartate <=> 4-Phospho-L-aspartate. ATP + L-Aspartate <=> ADP + 4-Phospho-L-aspartate (R00480, EC 2.7.2.4). Catalysed by aspartate kinase: SAOV_1340c, lysC (SAOV_1402).
2. 4-Phospho-L-aspartate <=> L-Aspartate 4-semialdehyde. L-Aspartate 4-semialdehyde + Orthophosphate + NADP+ <=> 4-Phospho-L-aspartate + NADPH + H+ (R02291, EC 1.2.1.11). Catalysed by aspartate-semialdehyde dehydrogenase: asd (SAOV_1403).
3. L-Aspartate 4-semialdehyde <=> L-Homoserine. L-Homoserine + NAD+ <=> L-Aspartate 4-semialdehyde + NADH + H+ (R01773, EC 1.1.1.3). Catalysed by homoserine dehydrogenase: SAOV_1341. Alternatively: L-Homoserine + NADP+ <=> L-Aspartate 4-semialdehyde + NADPH + H+ (R01775, EC 1.1.1.3). Catalysed by homoserine dehydrogenase: SAOV_1341.
4. L-Homoserine <=> O-Succinyl-L-homoserine. Succinyl-CoA + L-Homoserine <=> CoA + O-Succinyl-L-homoserine (R01777, EC 2.3.1.46). Catalysed by homoserine O-acetyltransferase/O-succinyltransferase: SAOV_0012.
5. O-Succinyl-L-homoserine <=> L-Cystathionine. O-Succinyl-L-homoserine + L-Cysteine <=> L-Cystathionine + Succinate (R03260, EC 2.5.1.48). Catalysed by cystathionine gamma-synthase: SAOV_0383c.
6. From the product of step 3: L-Homoserine <=> O-Phospho-L-homoserine. ATP + L-Homoserine <=> ADP + O-Phospho-L-homoserine (R01771, EC 2.7.1.39). Catalysed by homoserine kinase: thrB (SAOV_1343).
7. O-Phospho-L-homoserine <=> L-Cystathionine. Reaction R13363. No gene is listed for this step.
8. L-Cystathionine <=> L-Homocysteine. L-Cystathionine + H2O <=> L-Homocysteine + Ammonia + Pyruvate (R01286, EC 4.4.1.13). Catalysed by cysteine-S-conjugate beta-lyase: SAOV_0382c.
9. L-Homocysteine <=> L-Methionine. 5-Methyltetrahydrofolate + L-Homocysteine <=> Tetrahydrofolate + L-Methionine (R00946, EC 2.1.1.13). Catalysed by methionine synthase / methylenetetrahydrofolate reductase (NADH): SAOV_0381c. Alternatively: 5-Methyltetrahydropteroyltri-L-glutamate + L-Homocysteine <=> Tetrahydropteroyltri-L-glutamate + L-Methionine (R04405, EC 2.1.1.14). Catalysed by 5-methyltetrahydropteroyltriglutamate--homocysteine methyltransferase: SAOV_0380c.

[Riboflavin biosynthesis, plants and bacteria, GTP => riboflavin/FMN/FAD (module M00125, complete in this genome)]
1. GTP <=> 2,5-Diamino-6-(5-phospho-D-ribosylamino)pyrimidin-4(3H)-one. GTP + 4 H2O <=> Formate + 2,5-Diamino-6-(5-phospho-D-ribosylamino)pyrimidin-4(3H)-one + 2 Orthophosphate (R00425, EC 3.5.4.25). Catalysed by 3,4-dihydroxy 2-butanone 4-phosphate synthase / GTP cyclohydrolase II: ribA (SAOV_1752).
2. 2,5-Diamino-6-(5-phospho-D-ribosylamino)pyrimidin-4(3H)-one <=> 5-Amino-6-(5'-phosphoribosylamino)uracil. 2,5-Diamino-6-(5-phospho-D-ribosylamino)pyrimidin-4(3H)-one + H2O <=> 5-Amino-6-(5'-phosphoribosylamino)uracil + Ammonia (R03459, EC 3.5.4.26). Catalysed by diaminohydroxyphosphoribosylaminopyrimidine deaminase / 5-amino-6-(5-phosphoribosylamino)uracil reductase: ribD (SAOV_1754).
3. 5-Amino-6-(5'-phosphoribosylamino)uracil <=> 5-Amino-6-(5'-phospho-D-ribitylamino)uracil. 5-Amino-6-(5'-phospho-D-ribitylamino)uracil + NADP+ <=> 5-Amino-6-(5'-phosphoribosylamino)uracil + NADPH + H+ (R03458, EC 1.1.1.193). Catalysed by diaminohydroxyphosphoribosylaminopyrimidine deaminase / 5-amino-6-(5-phosphoribosylamino)uracil reductase: ribD.
4. 5-Amino-6-(5'-phospho-D-ribitylamino)uracil <=> 5-Amino-6-(1-D-ribitylamino)uracil. 5-Amino-6-(5'-phospho-D-ribitylamino)uracil + H2O <=> 5-Amino-6-(1-D-ribitylamino)uracil + Orthophosphate (R07280, EC 3.1.3.104). Catalysed by 5-amino-6-(5-phospho-D-ribitylamino)uracil phosphatase: SAOV_0918c.
5. New starting compound: D-Ribulose 5-phosphate <=> L-3,4-Dihydroxybutan-2-one 4-phosphate. D-Ribulose 5-phosphate <=> L-3,4-Dihydroxybutan-2-one 4-phosphate + Formate (R07281, EC 4.1.99.12). Catalysed by 3,4-dihydroxy 2-butanone 4-phosphate synthase / GTP cyclohydrolase II: ribA.
6. 5-Amino-6-(1-D-ribitylamino)uracil + L-3,4-Dihydroxybutan-2-one 4-phosphate <=> 6,7-Dimethyl-8-(D-ribityl)lumazine. 5-Amino-6-(1-D-ribitylamino)uracil + L-3,4-Dihydroxybutan-2-one 4-phosphate <=> 6,7-Dimethyl-8-(D-ribityl)lumazine + 2 H2O + Orthophosphate (R04457, EC 2.5.1.78). Catalysed by 6,7-dimethyl-8-ribityllumazine synthase: ribH (SAOV_1751).
7. 6,7-Dimethyl-8-(D-ribityl)lumazine <=> Riboflavin. 2 6,7-Dimethyl-8-(D-ribityl)lumazine <=> Riboflavin + 5-Amino-6-(1-D-ribitylamino)uracil (R00066, EC 2.5.1.9). Catalysed by riboflavin synthase: ribE (SAOV_1753).
8. Riboflavin <=> FMN. ATP + Riboflavin <=> ADP + FMN (R00549, EC 2.7.1.26). Catalysed by riboflavin kinase / FMN adenylyltransferase: ribC (SAOV_1274).
9. FMN <=> FAD. ATP + FMN <=> Diphosphate + FAD (R00161, EC 2.7.7.2). Catalysed by riboflavin kinase / FMN adenylyltransferase: ribC.

[Gluconeogenesis, oxaloacetate => fructose-6P (module M00003, complete in this genome)]
1. Oxaloacetate <=> Phosphoenolpyruvate. ATP + Oxaloacetate <=> ADP + Phosphoenolpyruvate + CO2 (R00341, EC 4.1.1.49). Catalysed by phosphoenolpyruvate carboxykinase (ATP): SAOV_1772.
2. Phosphoenolpyruvate <=> 2-Phospho-D-glycerate. Reaction R00658 (SAOV_0818), as in step 9 of module M00001.
3. 2-Phospho-D-glycerate <=> 3-Phospho-D-glycerate. Reaction R01518 (SAOV_0399, SAOV_2463c, SAOV_0817), as in step 8 of module M00001.
4. 3-Phospho-D-glycerate <=> 3-Phospho-D-glyceroyl phosphate. Reaction R01512 (SAOV_0815), as in step 7 of module M00001.
5. 3-Phospho-D-glyceroyl phosphate <=> D-Glyceraldehyde 3-phosphate. Reaction R01061 (SAOV_0814, gap_1), as in step 6 of module M00001. Alternatively: Reaction R01063 (gap_1), as in step 6 of module M00001.
6. D-Glyceraldehyde 3-phosphate <=> Glycerone phosphate. Reaction R01015 (SAOV_0816), as in step 5 of module M00001.
7. Glycerone phosphate + D-Glyceraldehyde 3-phosphate <=> D-Fructose 1,6-bisphosphate. Reaction R01068 (SAOV_2650, SAOV_2166c), as in step 4 of module M00001.
8. D-Fructose 1,6-bisphosphate <=> D-Fructose 6-phosphate. D-Fructose 1,6-bisphosphate + H2O <=> D-Fructose 6-phosphate + Orthophosphate (R00762, EC 3.1.3.11). Catalysed by fructose-1,6-bisphosphatase III: SAOV_2560.

[Menaquinone biosynthesis, chorismate (+ polyprenyl-PP) => menaquinol (module M00116, complete in this genome)]
1. Chorismate <=> Isochorismate (R01717, EC 5.4.4.2). Catalysed by menaquinone-specific isochorismate synthase: SAOV_0988.
2. Isochorismate <=> 2-Succinyl-5-enolpyruvyl-6-hydroxy-3-cyclohexene-1-carboxylate. Isochorismate + 2-Oxoglutarate <=> 2-Succinyl-5-enolpyruvyl-6-hydroxy-3-cyclohexene-1-carboxylate + CO2 (R08165, EC 2.2.1.9). Catalysed by 2-succinyl-5-enolpyruvyl-6-hydroxy-3-cyclohexene-1-carboxylate synthase: SAOV_0989.
3. 2-Succinyl-5-enolpyruvyl-6-hydroxy-3-cyclohexene-1-carboxylate <=> (1R,6R)-6-Hydroxy-2-succinylcyclohexa-2,4-diene-1-carboxylate. 2-Succinyl-5-enolpyruvyl-6-hydroxy-3-cyclohexene-1-carboxylate <=> (1R,6R)-6-Hydroxy-2-succinylcyclohexa-2,4-diene-1-carboxylate + Pyruvate (R08166, EC 4.2.99.20). Catalysed by 2-succinyl-6-hydroxy-2,4-cyclohexadiene-1-carboxylate synthase: SAOV_0990.
4. (1R,6R)-6-Hydroxy-2-succinylcyclohexa-2,4-diene-1-carboxylate <=> 2-Succinylbenzoate. 2-Succinylbenzoate + H2O <=> (1R,6R)-6-Hydroxy-2-succinylcyclohexa-2,4-diene-1-carboxylate (R04031, EC 4.2.1.113). Catalysed by o-succinylbenzoate synthase: SAOV_1776.
5. 2-Succinylbenzoate <=> 2-Succinylbenzoyl-CoA. ATP + 2-Succinylbenzoate + CoA <=> AMP + Diphosphate + 2-Succinylbenzoyl-CoA (R04030, EC 6.2.1.26). Catalysed by o-succinylbenzoate---CoA ligase: SAOV_1777.
6. 2-Succinylbenzoyl-CoA <=> 1,4-Dihydroxy-2-naphthoyl-CoA. 2-Succinylbenzoyl-CoA <=> 1,4-Dihydroxy-2-naphthoyl-CoA + H2O (R07263, EC 4.1.3.36). Catalysed by naphthoate synthase: SAOV_0991.
